A KEGG organism pathway
Organism: Bacillus sp. H15-1 (Prokaryotes > Bacteria > Bacilli > Bacillus)
The steps and any description are KEGG's general ones. This genome's genes are matched to them by orthology.
Only part of this genome's gene assignments is listed here.

Reactions
Propanoyl-CoA <=> Propenoyl-CoA. Electron-transferring flavoprotein + Propanoyl-CoA <=> Reduced electron-transferring flavoprotein + Propenoyl-CoA (R04432, EC 1.3.8.1). Catalysed by butyryl-CoA dehydrogenase: BSZ43_19530.

Name of this pathway: beta-Alanine metabolism - Bacillus sp. H15-1
KEGG pathway bach00410
Class: Metabolism > Metabolism of other amino acids
